One subsystem of AGORA 1.03 Peptostreptococcus anaerobius DSM 2949, a genome-scale metabolic model of Peptostreptococcus anaerobius DSM 2949: 15 reactions and 22 genes.

1. 1-Pyrroline-4-hydroxy-2-carboxylate aminohydrolase (decyclizing)
   1-Pyrroline-4-hydroxy-2-carboxylate + H2O + H+ <=> 2,5-Dioxopentanoate + Ammonium  (cytosol)
   Genes: g.29656.CDS.966

2. 5-Aminopentanoate:lipoate oxidoreductase (cyclizing)
   5-Aminopentanoate + Lipoate <=> dihydrolipoate + H+ + D-proline  (cytosol)
   Genes: (g.29656.CDS.810 or g.29656.CDS.1718 or g.29656.CDS.384 or g.29656.CDS.740) or (g.29656.CDS.372 or g.29656.CDS.938 or g.29656.CDS.1469 or g.29656.CDS.579) or (g.29656.CDS.938 or g.29656.CDS.372 or g.29656.CDS.579 or g.29656.CDS.1469)

3. proline racemase
   L-proline <=> D-proline  (cytosol)
   Genes: g.29656.CDS.685

4. N-acetylornithine carbamoyltransferase
   N(2)-acetyl-L-ornithine + Carbamoyl phosphate => N-Acetyl-L-citrulline + phosphate  (cytosol)
   Genes: g.29656.CDS.316

5. arginine decarboxylase, EC 4.1.1.19
   L-argininium(1+) + H+ => agmatinium(2+) + CO2  (cytosol)
   Genes: g.29656.CDS.535

6. L-Erythro-4-Hydroxyglutamate:2-Oxoglutarate Aminotransferase, EC 2.6.1.23
   2-Oxoglutarate + erythro-4-hydroxy-L-glutamate(1-) => 4-hydroxy-2-oxoglutarate(2-) + L-glutamate(1-)  (cytosol)
   Genes: g.29656.CDS.370 or g.29656.CDS.1113 or g.29656.CDS.39 or g.29656.CDS.1129 or g.29656.CDS.140

7. gamma-glutamyl-gamma aminobutyric acid dehydrogenase, EC 1.2.1.-
   gamma-glutamyl-gamma-butyraldehyde + H2O + NADP+ <=> gamma-glutamyl-gamma aminobutyric acid + 2 H+ + NADPH  (cytosol)
   Genes: g.29656.CDS.1217

8. Gamma-glutamyl-gamma aminobutyric acid dehydrogenase, NAD
   gamma-glutamyl-gamma-butyraldehyde + H2O + NAD+ <=> gamma-glutamyl-gamma aminobutyric acid + 2 H+ + NADH  (cytosol)
   Genes: g.29656.CDS.1217

9. methylthioadenosine nucleosidase, EC 3.2.2.16, 3.2.2.9
   5-Methylthioadenosine + H2O => 5-Methylthio-D-ribose + Adenine  (cytosol)
   Genes: g.29656.CDS.1064 and g.29656.CDS.1064

10. ornithine cyclodeaminase, EC 4.3.1.12
   Ornithine => Ammonium + L-proline  (cytosol)
   Genes: 1122950.3.peg.912

11. L-ProlineNADP+ 5-oxidoreductase
   NADP+ + L-proline <=> 1-Pyrroline-5-carboxylate + 2 H+ + NADPH  (cytosol)
   Genes: 1122950.3.peg.483

12. L-ProlineNAD+ 5-Oxidoreductase, EC 1.5.1.2, 1.5.99.8
   NAD+ + L-proline => 1-Pyrroline-5-carboxylate + 2 H+ + NADH  (cytosol)
   Genes: g.29656.CDS.305

13. putative succinylornthine synthesis (hypothetical reaction)
   Ornithine + Succinate => H2O + N2-Succinyl-L-ornithine  (cytosol)

14. N-succinyl-L-ornithine transcarbamylase
   Carbamoyl phosphate + N2-Succinyl-L-ornithine => phosphate + N-succinyl-L-citrulline  (cytosol)

15. N-succinyl-L-citrulline desuccinylase (spontaneous)
   H2O + N-succinyl-L-citrulline => L-citrulline + H+ + Succinate  (cytosol)

Subsystem: Arginine and proline metabolism